One subsystem of Path2Models BMID000000140700, a genome-scale metabolic model of Burkholderia pseudomallei (strain K96243): 22 reactions and 36 genes.
The model assigns no subsystems; reactions are grouped by the KEGG pathway of their KEGG reaction, so a group may be only a fragment of its pathway. Arrows are two-way because the pipeline did not curate directions.

reaction | equation | compartment | EC | gene rule | PMID
D-fructose-1,6-bisphosphate D-glyceraldehyde-3-phosphate-lyase (glycerone-phosphate-forming) | D-fructofuranose 1,6-bisphosphate(4-) <=> D-glyceraldehyde 3-phosphate + glycerone phosphate | intracellular | 4.1.2.13 | BPSL0798 or MetaCyc_GJNI_4987_MONOMER or MetaCyc_GJNI_5566_MONOMER or MetaCyc_GJNI_614_MONOMER or MetaCyc_GJNI_812_MONOMER | -
D-glyceraldehyde-3-phosphate aldose-ketose-isomerase | glycerone phosphate <=> D-glyceraldehyde 3-phosphate | intracellular | 5.3.1.1 | BPSL1209 or MetaCyc_GJNI_1228_MONOMER | -
D-Fructose 1-phosphate D-glyceraldehyde-3-phosphate-lyase | D-glyceraldehyde + glycerone phosphate <=> D-fructofuranose 1-phosphate(2-) | intracellular | 4.1.2.13 | BPSL0798 or MetaCyc_GJNI_4987_MONOMER or MetaCyc_GJNI_5566_MONOMER or MetaCyc_GJNI_614_MONOMER or MetaCyc_GJNI_812_MONOMER | -
Protein-N(pai)-phosphohistidine:sugar N(pai)-phosphotransferase | 2 H(+) + Protein histidine + D-fructofuranose 1-phosphate(2-) <=> beta-D-fructofuranose + Protein N(pi)-phospho-L-histidine | intracellular | 2.7.1.69 | BPSL0498 | -
D-Glucitol:NAD+ 2-oxidoreductase | H(+) + NADH(2-) + beta-D-fructofuranose <=> D-glucitol + NAD(+) | intracellular | 1.1.1.12, 1.1.1.14, 1.1.1.15, 1.1.1.9 | BPSL1790 | -
D-Mannitol:NAD+ 2-oxidoreductase | H(+) + NADH(2-) + beta-D-fructofuranose <=> D-mannitol + NAD(+) | intracellular | 1.1.1.11, 1.1.1.67 | BPSL0840 | -
D-Sorbitol:(acceptor) 1-oxidoreductase | D-glucitol + FAD <=> FADH2 + L-sorbopyranose | intracellular | 1.1.99.21 | BPSL0826 | -
ATP:D-fructose 6-phosphotransferase | H(+) + ADP + beta-D-fructofuranose 6-phosphate(2-) <=> beta-D-fructofuranose + ATP | intracellular | 2.7.1.1, 2.7.1.4 | BPSL0320 or BPSL0827 | -
ATP:D-fructose 1-phosphotransferase | H(+) + ADP + D-fructofuranose 1-phosphate(2-) <=> beta-D-fructofuranose + ATP | intracellular | 2.7.1.3 | BPSL0498 | -
L-Fuculose-1-phosphate lactaldehyde-lyase | (S)-lactaldehyde + glycerone phosphate <=> L-fuculose 1-phosphate(2-) | intracellular | 4.1.2.17 | BPSL0937 | -
ATP:D-fructose-6-phosphate 1-phosphotransferase | H(+) + D-fructofuranose 1,6-bisphosphate(4-) + ADP <=> ATP + beta-D-fructofuranose 6-phosphate(2-) | intracellular | 2.7.1.11 | BPSS1957 or BPSL2547 or MetaCyc_GJNI_5533_MONOMER | -
D-Fructose-1,6-bisphosphate 1-phosphohydrolase | H2O + D-fructofuranose 1,6-bisphosphate(4-) <=> beta-D-fructofuranose 6-phosphate(2-) + phosphate | intracellular | 3.1.3.11 | BPSL2547 or BPSS1957 or MetaCyc_GJNI_2613_MONOMER | -
D-mannose-6-phosphate aldose-ketose-isomerase | beta-D-fructofuranose 6-phosphate(2-) <=> D-mannopyranose 6-phosphate(2-) | intracellular | 5.3.1.8 | BPSL0605 or BPSL2810 or BPSS0218 or BPSS1835 or MetaCyc_GJNI_2886_MONOMER | -
D-mannose 6-phosphate 1,6-phosphomutase | alpha-D-mannose 1-phosphate(2-) <=> D-mannopyranose 6-phosphate(2-) | intracellular | 5.4.2.8 | BPSL2666 or MetaCyc_GJNI_2739_MONOMER | -
diphosphate:D-fructose-6-phosphate 1-phosphotransferase | H(+) + D-fructofuranose 1,6-bisphosphate(4-) + phosphate <=> diphosphate(3-) + beta-D-fructofuranose 6-phosphate(2-) | intracellular | 2.7.1.90 | BPSL2547 or BPSS1957 or MetaCyc_GJNI_5533_MONOMER | -
GTP:alpha-D-mannose-1-phosphate guanylyltransferase | H(+) + GTP + alpha-D-mannose 1-phosphate(2-) <=> diphosphate(3-) + GDP-alpha-D-mannose | intracellular | 2.7.7.13 | BPSL0605 or BPSL2810 or BPSS1835 or MetaCyc_GJNI_2886_MONOMER | -
GDPmannose:mannan 1,4-beta-D-mannosyltransferase | GDP(2-) + 1,4-beta-D-Mannan <=> 1,4-beta-D-Mannan + GDP-alpha-D-mannose | intracellular | 2.4.1.- | BPSL2669 or BPSL2676 or BPSS1684 | -
GDP-mannose 4,6-hydro-lyase (GDP-4-dehydro-6-deoxy-D-mannose-forming) | H2O + GDP-4-dehydro-6-deoxy-alpha-D-mannose(2-) <=> GDP-alpha-D-mannose | intracellular | 4.2.1.47 | BPSL2797 or BPSS1688 or MetaCyc_GJNI_5258_MONOMER | -
R00887 | mannan + GDP-alpha-D-mannose <=> mannan + GDP(2-) | intracellular | 2.4.1.- | BPSL2669 or BPSL2676 or BPSS1684 | -
GDP:D-mannose-1-phosphate guanylyltransferase | H(+) + GDP-alpha-D-mannose + phosphate <=> H(+) + GDP(2-) + alpha-D-mannose 1-phosphate(2-) | intracellular | 2.7.7.22 | BPSL0605 or BPSL2810 or BPSS1835 or MetaCyc_GJNI_618_MONOMER | -
R03234 | H(+) + NADPH + L-sorbose 1-phosphate <=> D-glucitol 6-phosphate + NADP(+) | intracellular | 1.1.1.- | BPSL0215 or BPSL2493 or BPSL3253 or BPSS0259 | -
R02438 | L-rhamnofuranose <=> L-rhamnopyranose | intracellular | - | - | -

Subsystem: Fructose and mannose metabolism